Transport reactions in Homo sapiens (part 1 of 20)
Subsystem of humanGEM (SysBioChalmers/EnzymeConstrained_humanModels), a genome-scale metabolic model of Homo sapiens. It holds 4247 reactions and 635 genes.

1. HMR_7294
   glucosyl-(alpha-D-mannosyl)6-beta-D-mannosyl-diacetylchitobiosyl-L-asparagine (protein) [endoplasmic reticulum] => glucosyl-(alpha-D-mannosyl)6-beta-D-mannosyl-diacetylchitobiosyl-L-asparagine (protein) [Golgi apparatus]

2. HMR_7295
   (alpha-D-Glucosyl)3-(alpha-D-mannosyl)8-beta-D-mannosyl-diacetylchitobiosyl-L-asparagine (protein) [endoplasmic reticulum] => (alpha-D-Glucosyl)3-(alpha-D-mannosyl)8-beta-D-mannosyl-diacetylchitobiosyl-L-asparagine (protein) [Golgi apparatus]

3. HMR_7296
   (alpha-D-Glucosyl)2-(alpha-D-mannosyl)8-beta-D-mannosyl-diacetylchitobiosyl-L-asparagine (protein) [endoplasmic reticulum] => (alpha-D-Glucosyl)2-(alpha-D-mannosyl)8-beta-D-mannosyl-diacetylchitobiosyl-L-asparagine (protein) [Golgi apparatus]

4. HMR_7297
   (alpha-D-Glucosyl)-(alpha-D-mannosyl)8-beta-D-mannosyl-diacetylchitobiosyl-L-asparagine (protein) [endoplasmic reticulum] => (alpha-D-Glucosyl)-(alpha-D-mannosyl)8-beta-D-mannosyl-diacetylchitobiosyl-L-asparagine (protein) [Golgi apparatus]

5. HMR_7298
   glucosyl-(alpha-D-mannosyl)7-beta-D-mannosyl-diacetylchitobiosyl-L-asparagine, isoform B (protein) [endoplasmic reticulum] => glucosyl-(alpha-D-mannosyl)7-beta-D-mannosyl-diacetylchitobiosyl-L-asparagine, isoform B (protein) [Golgi apparatus]

6. HMR_7299
   glucosyl-(alpha-D-mannosyl)7-beta-D-mannosyl-diacetylchitobiosyl-L-asparagine, isoform C (protein) [endoplasmic reticulum] => glucosyl-(alpha-D-mannosyl)7-beta-D-mannosyl-diacetylchitobiosyl-L-asparagine, isoform C (protein) [Golgi apparatus]

7. HMR_7300
   (alpha-D-mannosyl)7-beta-D-mannosyl-diacetylchitobiosyl-L-asparagine, isoform B (protein) [endoplasmic reticulum] => (alpha-D-mannosyl)7-beta-D-mannosyl-diacetylchitobiosyl-L-asparagine, isoform B (protein) [Golgi apparatus]

8. HMR_2514
   (4Z,7Z,10Z,13Z,16Z,19Z)-docosahexaenoyl-CoA [cytosol] <=> (4Z,7Z,10Z,13Z,16Z,19Z)-docosahexaenoyl-CoA [peroxisome]

9. HMR_2412
   (4Z,7Z,10Z,13Z,16Z)-docosapentaenoyl-CoA [cytosol] <=> (4Z,7Z,10Z,13Z,16Z)-docosapentaenoyl-CoA [peroxisome]

10. HMR 3106
   acetyl-CoA [cytosol] <=> acetyl-CoA [peroxisome]

11. HMR_3481
   phytanoyl-CoA [cytosol] <=> phytanoyl-CoA [peroxisome]
   Genes: SCP2

12. HMR_3517
   4(R),8-dimethyl-nonanoyl-CoA [cytosol] <=> 4(R),8-dimethyl-nonanoyl-CoA [peroxisome]

13. HMR_1619, EC 6.2.1.7
   3alpha,7alpha,12alpha-trihydroxy-5beta-cholestanate [cytosol] <=> 3alpha,7alpha,12alpha-trihydroxy-5beta-cholestanate [endoplasmic reticulum]
   Genes: SLC27A5 or SLC27A2
   Evidence: PMID 12543708

14. Cholate Coenzyme A Ligase, EC 6.2.1.7
   3alpha,7alpha,12alpha-trihydroxy-5beta-cholestanate [cytosol] <=> 3alpha,7alpha,12alpha-trihydroxy-5beta-cholestanate [mitochondria]
   Genes: SLC27A5 or SLC27A2
   Evidence: PMID 12543708

15. Lipid, Flip-Flop Intracellular Transport, EC 2.3.1.21
   3alpha,7alpha,12alpha-trihydroxy-5beta-cholestanate [mitochondria] <=> 3alpha,7alpha,12alpha-trihydroxy-5beta-cholestanate [peroxisome]
   Evidence: PMID 12840657

16. HMR 1623
   3alpha,7alpha,12alpha-trihydroxy-5beta-cholestanate [cytosol] <=> 3alpha,7alpha,12alpha-trihydroxy-5beta-cholestanate [peroxisome]

17. HMR_1622
   3alpha,7alpha,12alpha-trihydroxy-5beta-cholestanate [cytosol] + ATP [cytosol] + H2O [cytosol] => 3alpha,7alpha,12alpha-trihydroxy-5beta-cholestanate [peroxisome] + ADP [cytosol] + Pi [cytosol]
   Genes: ABCD3
   Evidence: PMID 17173541

18. 7Alpha-Hydroxycholest-4-En-3-One 12Alpha-Hydroxylase, EC 1.14.13.95
   25(R)THCA-CoA [cytosol] <=> 25(R)THCA-CoA [peroxisome]
   Genes: CYP8B1
   Evidence: PMID 12543708

19. 7Alpha-Hydroxycholest-4-En-3-One 12Alpha-Hydroxylase, EC 1.14.13.95
   25(R)THCA-CoA [cytosol] <=> 25(R)THCA-CoA [mitochondria]
   Genes: CYP8B1
   Evidence: PMID 12543708

20. 7Alpha-Hydroxycholest-4-En-3-One 12Alpha-Hydroxylase, EC 1.14.13.95
   25(R)THCA-CoA [cytosol] <=> 25(R)THCA-CoA [endoplasmic reticulum]
   Genes: CYP8B1
   Evidence: PMID 12543708

21. Postulated Transport Reaction
   25(R)THCA-CoA [endoplasmic reticulum] + ATP [endoplasmic reticulum] + H2O [endoplasmic reticulum] => 25(R)THCA-CoA [peroxisome] + ADP [endoplasmic reticulum] + H+ [endoplasmic reticulum] + Pi [endoplasmic reticulum]
   Evidence: PMID 12543708, 17034878

22. Cholate Coenzyme A Ligase, EC 6.2.1.7
   cholate [peroxisome] => cholate [cytosol]
   Genes: SLC27A5 or SLC27A2
   Evidence: PMID 12543708

23. HMR_1849
   2 ATP [cytosol] + cholate [cytosol] + 2 H2O [cytosol] => 2 ADP [cytosol] + cholate [extracellular] + 2 Pi [cytosol]
   Genes: ABCB11 or ABCC3 or ENSG00000276582
   Evidence: PMID 14716480, 15209530, 15297262

24. HMR_8659
   cholate [extracellular] + HCO3- [cytosol] => cholate [cytosol] + HCO3- [extracellular]
   Genes: SLCO1A2 or SLCO1B3 or SLCO1B1

25. HMR_1850
   cholate [cytosol] <=> cholate [endoplasmic reticulum]
   Evidence: PMID 15975683

26. HMR_8658
   ATP [cytosol] + cholate [cytosol] + H2O [cytosol] => ADP [cytosol] + cholate [extracellular] + Pi [cytosol]
   Genes: ABCB11 or ABCC3 or ENSG00000276582

27. HMR_8660
   cholate [extracellular] + 2 Na+ [extracellular] => cholate [cytosol] + 2 Na+ [cytosol]
   Genes: SLC10A1 or SLC10A2

28. ABC Bile Acid Transporter, EC 2.7.7.15
   ATP [cytosol] + cholate [cytosol] + H2O [cytosol] => ADP [cytosol] + cholate [extracellular] + H+ [cytosol] + Pi [cytosol]
   Genes: ABCB11 or ABCC3 or ENSG00000276582
   Evidence: PMID 9738950, 9806540, 9813153

29. HMR_1898
   glutathionyl-leukotriene C4 [cytosol] + HCO3- [cytosol] + noradrenaline [extracellular] <=> glutathionyl-leukotriene C4 [extracellular] + HCO3- [extracellular] + noradrenaline [cytosol]
   Genes: SLC7A9 or SLCO1A2 or SLCO1B3
   Evidence: PMID 14579113

30. HMR_1901
   glutathionyl-leukotriene C4 [cytosol] + HCO3- [cytosol] + serotonin [extracellular] <=> glutathionyl-leukotriene C4 [extracellular] + HCO3- [extracellular] + serotonin [cytosol]
   Genes: SLC7A9 or SLCO1A2 or SLCO1B3
   Evidence: PMID 14579113

31. HMR_1904
   acetylcholine [extracellular] + glutathionyl-leukotriene C4 [cytosol] + HCO3- [cytosol] <=> acetylcholine [cytosol] + glutathionyl-leukotriene C4 [extracellular] + HCO3- [extracellular]
   Genes: SLC7A9 or SLCO1A2 or SLCO1B3
   Evidence: PMID 14579113

32. HMR_1905
   acetylcholine [extracellular] + HCO3- [cytosol] + S-glutathionyl-2-4-dinitrobenzene [cytosol] <=> acetylcholine [cytosol] + HCO3- [extracellular] + S-glutathionyl-2-4-dinitrobenzene [extracellular]
   Genes: SLC7A9 or SLCO1A2 or SLCO1B3
   Evidence: PMID 14579113

33. HMR_1906
   acetylcholine [extracellular] + HCO3- [cytosol] + S-glutathionyl-ethacrynic acid [cytosol] <=> acetylcholine [cytosol] + HCO3- [extracellular] + S-glutathionyl-ethacrynic acid [extracellular]
   Genes: SLC7A9 or SLCO1A2 or SLCO1B3
   Evidence: PMID 14579113

34. HMR_6216
   acetylcholine [extracellular] + GSH [cytosol] + HCO3- [cytosol] <=> acetylcholine [cytosol] + GSH [extracellular] + HCO3- [extracellular]
   Genes: SLCO1A2 and SLCO1B3
   Evidence: PMID 14579113

35. HMR_6245
   acetylcholine [cytosol] <=> acetylcholine [extracellular]
   Genes: SLC22A2 or SLC22A3 or SLC22A1
   Evidence: PMID 12883891

36. HMR_7681
   3 acetylcholine [cytosol] + 2 ATP [cytosol] + 2 H2O [cytosol] => 3 acetylcholine [extracellular] + 2 ADP [cytosol] + 2 Pi [cytosol]
   Genes: SLC18A3

37. HMR_8363
   acetylcholine [cytosol] <=> acetylcholine [nucleus]

38. Acetylcholine Secretion via Secretory Vesicle (ATP Driven)
   acetylcholine [cytosol] + ATP [cytosol] + H2O [cytosol] => acetylcholine [extracellular] + ADP [cytosol] + H+ [cytosol] + Pi [cytosol]
   Genes: SLC18A3
   Evidence: PMID 12827358, 15383652

39. HMR_4436
   GSH [cytosol] + HCO3- [cytosol] + histamine [extracellular] <=> GSH [extracellular] + HCO3- [extracellular] + histamine [cytosol]
   Genes: SLCO1A2 and SLCO1B3
   Evidence: PMID 14579113

40. HMR_6060
   GSH [cytosol] + HCO3- [cytosol] + lithocholate [extracellular] <=> GSH [extracellular] + HCO3- [extracellular] + lithocholate [cytosol]
   Genes: SLCO1A2 and SLCO1B3
   Evidence: PMID 11076394, 11076396, 14579113

41. HMR_6061
   GSH [cytosol] + HCO3- [cytosol] + taurolithocholate [extracellular] <=> GSH [extracellular] + HCO3- [extracellular] + taurolithocholate [cytosol]
   Genes: SLCO1A2 and SLCO1B3
   Evidence: PMID 11076394, 11076396, 14579113

42. HMR_6062
   glycolithocholate [extracellular] + GSH [cytosol] + HCO3- [cytosol] <=> glycolithocholate [cytosol] + GSH [extracellular] + HCO3- [extracellular]
   Genes: SLCO1A2 and SLCO1B3
   Evidence: PMID 11076394, 11076396, 14579113

43. HMR_6074
   glutathionyl-leukotriene C4 [cytosol] + glycolithocholate [extracellular] + HCO3- [cytosol] <=> glutathionyl-leukotriene C4 [extracellular] + glycolithocholate [cytosol] + HCO3- [extracellular]
   Genes: SLCO1A2 and SLCO1B3
   Evidence: PMID 11076394, 11076396, 14579113

44. HMR_1907
   dopamine [extracellular] + glutathionyl-leukotriene C4 [cytosol] + HCO3- [cytosol] <=> dopamine [cytosol] + glutathionyl-leukotriene C4 [extracellular] + HCO3- [extracellular]
   Genes: SLC7A9 or SLCO1A2 or SLCO1B3
   Evidence: PMID 14579113

45. HMR_1908
   dopamine [extracellular] + HCO3- [cytosol] + S-glutathionyl-2-4-dinitrobenzene [cytosol] <=> dopamine [cytosol] + HCO3- [extracellular] + S-glutathionyl-2-4-dinitrobenzene [extracellular]
   Genes: SLC7A9 or SLCO1A2 or SLCO1B3
   Evidence: PMID 14579113

46. HMR_1909
   dopamine [extracellular] + HCO3- [cytosol] + S-glutathionyl-ethacrynic acid [cytosol] <=> dopamine [cytosol] + HCO3- [extracellular] + S-glutathionyl-ethacrynic acid [extracellular]
   Genes: SLC7A9 or SLCO1A2 or SLCO1B3
   Evidence: PMID 14579113

47. HMR_6217
   dopamine [extracellular] + GSH [cytosol] + HCO3- [cytosol] <=> dopamine [cytosol] + GSH [extracellular] + HCO3- [extracellular]
   Genes: SLCO1A2 and SLCO1B3
   Evidence: PMID 14579113

48. HMR_6732
   dopamine [cytosol] <=> dopamine [extracellular]
   Genes: SLC22A2 or SLC22A3 or SLC29A4 or SLC22A1
   Evidence: PMID 12883891

49. HMR_6733
   dopamine [extracellular] + 2 Na+ [extracellular] => dopamine [cytosol] + 2 Na+ [cytosol]
   Genes: SLC6A2 or SLC6A3 or ENSG00000276996

50. HMR_7636
   2 ATP [cytosol] + 3 dopamine [cytosol] + 2 H2O [cytosol] => 2 ADP [cytosol] + 3 dopamine [extracellular] + 2 Pi [cytosol]
   Genes: SLC18A1 or SLC18A2

51. HMR 9614
   dopamine [extracellular] + Na+ [extracellular] => dopamine [cytosol] + Na+ [cytosol]
   Genes: SLC6A3 or ENSG00000276996

52. HMR_7760
   dopamine [cytosol] + H+ [inner mitochondria] => dopamine [mitochondria] + H+ [mitochondria]
   Genes: SLC29A4

53. HMR_7761
   dopamine [cytosol] <=> dopamine [Golgi apparatus]
   Genes: SLC29A4

54. Secretion of Dopamine via Secretory Vesicle (ATP Driven), EC 2.1.1.6
   ATP [cytosol] + dopamine [cytosol] + H2O [cytosol] => ADP [cytosol] + dopamine [extracellular] + H+ [cytosol] + Pi [cytosol]
   Genes: SLC18A1 or SLC18A2
   Evidence: PMID 12827358, 15383652

55. Dopa Transport by Ent4
   dopamine [extracellular] + H+ [extracellular] <=> dopamine [cytosol] + H+ [cytosol]
   Genes: SLC29A4

56. HMR_6063
   GSH [cytosol] + HCO3- [cytosol] + ursodeoxycholate [extracellular] <=> GSH [extracellular] + HCO3- [extracellular] + ursodeoxycholate [cytosol]
   Genes: SLCO1A2 and SLCO1B3
   Evidence: PMID 11076394, 11076396, 14579113

57. HMR_6064
   GSH [cytosol] + HCO3- [cytosol] + tauroursodeoxycholate [extracellular] <=> GSH [extracellular] + HCO3- [extracellular] + tauroursodeoxycholate [cytosol]
   Genes: SLCO1A2 and SLCO1B3
   Evidence: PMID 11076394, 11076396, 14579113

58. HMR_6065
   glycoursodeoxycholate [extracellular] + GSH [cytosol] + HCO3- [cytosol] <=> glycoursodeoxycholate [cytosol] + GSH [extracellular] + HCO3- [extracellular]
   Genes: SLCO1A2 and SLCO1B3
   Evidence: PMID 11076394, 11076396, 14579113

59. HMR_6083
   glutathionyl-leukotriene C4 [cytosol] + glycoursodeoxycholate [extracellular] + HCO3- [cytosol] <=> glutathionyl-leukotriene C4 [extracellular] + glycoursodeoxycholate [cytosol] + HCO3- [extracellular]
   Genes: SLCO1A2 and SLCO1B3
   Evidence: PMID 11076394, 11076396, 14579113

60. HMR_4433
   glutathionyl-leukotriene C4 [cytosol] + HCO3- [cytosol] + histamine [extracellular] <=> glutathionyl-leukotriene C4 [extracellular] + HCO3- [extracellular] + histamine [cytosol]
   Genes: SLCO1A2 and SLCO1B3
   Evidence: PMID 14579113

61. HMR_6068
   glutathionyl-leukotriene C4 [cytosol] + HCO3- [cytosol] + lithocholate [extracellular] <=> glutathionyl-leukotriene C4 [extracellular] + HCO3- [extracellular] + lithocholate [cytosol]
   Genes: SLCO1A2 and SLCO1B3
   Evidence: PMID 11076394, 11076396, 14579113

62. HMR_6071
   glutathionyl-leukotriene C4 [cytosol] + HCO3- [cytosol] + taurolithocholate [extracellular] <=> glutathionyl-leukotriene C4 [extracellular] + HCO3- [extracellular] + taurolithocholate [cytosol]
   Genes: SLCO1A2 and SLCO1B3
   Evidence: PMID 11076394, 11076396, 14579113

63. HMR_6077
   glutathionyl-leukotriene C4 [cytosol] + HCO3- [cytosol] + ursodeoxycholate [extracellular] <=> glutathionyl-leukotriene C4 [extracellular] + HCO3- [extracellular] + ursodeoxycholate [cytosol]
   Genes: SLCO1A2 and SLCO1B3
   Evidence: PMID 11076394, 11076396, 14579113

64. HMR_6080
   glutathionyl-leukotriene C4 [cytosol] + HCO3- [cytosol] + tauroursodeoxycholate [extracellular] <=> glutathionyl-leukotriene C4 [extracellular] + HCO3- [extracellular] + tauroursodeoxycholate [cytosol]
   Genes: SLCO1A2 and SLCO1B3
   Evidence: PMID 11076394, 11076396, 14579113

65. HMR_6086
   glutathionyl-leukotriene C4 [cytosol] + HCO3- [cytosol] + sulfoglycolithocholate [extracellular] <=> glutathionyl-leukotriene C4 [extracellular] + HCO3- [extracellular] + sulfoglycolithocholate [cytosol]
   Genes: SLCO1A2 and SLCO1B3
   Evidence: PMID 11076394, 11076396, 14579113

66. HMR_6089
   glutathionyl-leukotriene C4 [cytosol] + HCO3- [cytosol] + sulfotaurolithocholate [extracellular] <=> glutathionyl-leukotriene C4 [extracellular] + HCO3- [extracellular] + sulfotaurolithocholate [cytosol]
   Genes: SLCO1A2 and SLCO1B3
   Evidence: PMID 11076394, 11076396, 14579113

67. HMR_6092
   glutathionyl-leukotriene C4 [cytosol] + HCO3- [cytosol] + sulfochenodeoxycholate [extracellular] <=> glutathionyl-leukotriene C4 [extracellular] + HCO3- [extracellular] + sulfochenodeoxycholate [cytosol]
   Genes: SLCO1A2 and SLCO1B3
   Evidence: PMID 11076394, 11076396, 14579113

68. HMR_6108
   bilirubin [extracellular] + glutathionyl-leukotriene C4 [cytosol] + HCO3- [cytosol] <=> bilirubin [cytosol] + glutathionyl-leukotriene C4 [extracellular] + HCO3- [extracellular]
   Genes: SLCO1A2 and SLCO1B3
   Evidence: PMID 14579113, 11076396

69. HMR_6095
   bilirubin [extracellular] + GSH [cytosol] + HCO3- [cytosol] <=> bilirubin [cytosol] + GSH [extracellular] + HCO3- [extracellular]
   Genes: SLCO1A2 and SLCO1B3
   Evidence: PMID 11076394, 11076396, 14579113

70. HMR_6109
   bilirubin [extracellular] + HCO3- [cytosol] + S-glutathionyl-2-4-dinitrobenzene [cytosol] <=> bilirubin [cytosol] + HCO3- [extracellular] + S-glutathionyl-2-4-dinitrobenzene [extracellular]
   Genes: SLCO1A2 and SLCO1B3
   Evidence: PMID 14579113, 11076396

71. HMR_6110
   bilirubin [extracellular] + HCO3- [cytosol] + S-glutathionyl-ethacrynic acid [cytosol] <=> bilirubin [cytosol] + HCO3- [extracellular] + S-glutathionyl-ethacrynic acid [extracellular]
   Genes: SLCO1A2 and SLCO1B3
   Evidence: PMID 14579113, 11076396

72. HMR_4765
   bilirubin [cytosol] <=> bilirubin [endoplasmic reticulum]
   Evidence: PMID 12883891, 12856180, 11023036, 1554704, 18021224, 4553030, 793184, 8725559, 8781017, 12739169

73. HMR_5004
   bilirubin [cytosol] + Na+ [cytosol] <=> bilirubin [endoplasmic reticulum] + Na+ [endoplasmic reticulum]
   Genes: CP
   Evidence: PMID 11023036, 1554704, 18021224, 4553030, 8725559

74. HMR_1899
   HCO3- [cytosol] + noradrenaline [extracellular] + S-glutathionyl-2-4-dinitrobenzene [cytosol] <=> HCO3- [extracellular] + noradrenaline [cytosol] + S-glutathionyl-2-4-dinitrobenzene [extracellular]
   Genes: SLC7A9 or SLCO1A2 or SLCO1B3
   Evidence: PMID 14579113

75. HMR_1900
   HCO3- [cytosol] + noradrenaline [extracellular] + S-glutathionyl-ethacrynic acid [cytosol] <=> HCO3- [extracellular] + noradrenaline [cytosol] + S-glutathionyl-ethacrynic acid [extracellular]
   Genes: SLC7A9 or SLCO1A2 or SLCO1B3
   Evidence: PMID 14579113

76. HMR_1902
   HCO3- [cytosol] + serotonin [extracellular] + S-glutathionyl-2-4-dinitrobenzene [cytosol] <=> HCO3- [extracellular] + serotonin [cytosol] + S-glutathionyl-2-4-dinitrobenzene [extracellular]
   Genes: SLC7A9 or SLCO1A2 or SLCO1B3
   Evidence: PMID 14579113

77. HMR_1903
   HCO3- [cytosol] + serotonin [extracellular] + S-glutathionyl-ethacrynic acid [cytosol] <=> HCO3- [extracellular] + serotonin [cytosol] + S-glutathionyl-ethacrynic acid [extracellular]
   Genes: SLC7A9 or SLCO1A2 or SLCO1B3
   Evidence: PMID 14579113

78. HMR_4434
   HCO3- [cytosol] + histamine [extracellular] + S-glutathionyl-2-4-dinitrobenzene [cytosol] <=> HCO3- [extracellular] + histamine [cytosol] + S-glutathionyl-2-4-dinitrobenzene [extracellular]
   Genes: SLCO1A2 and SLCO1B3
   Evidence: PMID 14579113

79. HMR_4435
   HCO3- [cytosol] + histamine [extracellular] + S-glutathionyl-ethacrynic acid [cytosol] <=> HCO3- [extracellular] + histamine [cytosol] + S-glutathionyl-ethacrynic acid [extracellular]
   Genes: SLCO1A2 and SLCO1B3
   Evidence: PMID 14579113

80. HMR_6066
   GSH [cytosol] + HCO3- [cytosol] + sulfoglycolithocholate [extracellular] <=> GSH [extracellular] + HCO3- [extracellular] + sulfoglycolithocholate [cytosol]
   Genes: SLCO1A2 and SLCO1B3
   Evidence: PMID 11076394, 11076396, 14579113

81. HMR_6067
   GSH [cytosol] + HCO3- [cytosol] + sulfotaurolithocholate [extracellular] <=> GSH [extracellular] + HCO3- [extracellular] + sulfotaurolithocholate [cytosol]
   Genes: SLCO1A2 and SLCO1B3
   Evidence: PMID 11076394, 11076396, 14579113

82. HMR_6097
   GSH [cytosol] + HCO3- [cytosol] + thyroxine [extracellular] <=> GSH [extracellular] + HCO3- [extracellular] + thyroxine [cytosol]
   Genes: SLCO1A2 and SLCO1B3
   Evidence: PMID 11076394, 11076396, 14579113

83. HMR_6099
   GSH [cytosol] + HCO3- [cytosol] + triiodothyronine [extracellular] <=> GSH [extracellular] + HCO3- [extracellular] + triiodothyronine [cytosol]
   Genes: SLCO1A2 and SLCO1B3
   Evidence: PMID 11076394, 11076396, 14579113

84. HMR_6100
   GSH [cytosol] + HCO3- [cytosol] + reverse triiodthyronine [extracellular] <=> GSH [extracellular] + HCO3- [extracellular] + reverse triiodthyronine [cytosol]
   Genes: SLCO1A2 and SLCO1B3
   Evidence: PMID 11076394, 11076396, 14579113

85. HMR_6102
   GSH [cytosol] + HCO3- [cytosol] + prostaglandin E2 [extracellular] <=> GSH [extracellular] + HCO3- [extracellular] + prostaglandin E2 [cytosol]
   Genes: SLCO1A2 and SLCO1B3
   Evidence: PMID 11076394, 11076396, 14579113

86. HMR_6103
   GSH [cytosol] + HCO3- [cytosol] + leukotriene C4 [extracellular] <=> GSH [extracellular] + HCO3- [extracellular] + leukotriene C4 [cytosol]
   Genes: SLCO1B1
   Evidence: PMID 11076394, 11076396, 14579113

87. HMR_6104
   bilirubin-bisglucuronoside [extracellular] + GSH [cytosol] + HCO3- [cytosol] <=> bilirubin-bisglucuronoside [cytosol] + GSH [extracellular] + HCO3- [extracellular]
   Genes: SLCO1B1
   Evidence: PMID 11076394, 11076396, 14579113

88. HMR_6136
   bilirubin-bisglucuronoside [extracellular] + glutathionyl-leukotriene C4 [cytosol] + HCO3- [cytosol] <=> bilirubin-bisglucuronoside [cytosol] + glutathionyl-leukotriene C4 [extracellular] + HCO3- [extracellular]
   Genes: SLCO1B1
   Evidence: PMID 14579113, 11076396

89. HMR_6137
   bilirubin-bisglucuronoside [extracellular] + HCO3- [cytosol] + S-glutathionyl-2-4-dinitrobenzene [cytosol] <=> bilirubin-bisglucuronoside [cytosol] + HCO3- [extracellular] + S-glutathionyl-2-4-dinitrobenzene [extracellular]
   Genes: SLCO1B1
   Evidence: PMID 14579113, 11076396

90. HMR_6138
   bilirubin-bisglucuronoside [extracellular] + HCO3- [cytosol] + S-glutathionyl-ethacrynic acid [cytosol] <=> bilirubin-bisglucuronoside [cytosol] + HCO3- [extracellular] + S-glutathionyl-ethacrynic acid [extracellular]
   Genes: SLCO1B1
   Evidence: PMID 14579113, 11076396

91. HMR_6250
   bilirubin-bisglucuronoside [cytosol] <=> bilirubin-bisglucuronoside [extracellular]
   Genes: SLC22A10
   Evidence: PMID 12883891, 12856180, 11023036, 1554704, 18021224, 4553030, 793184, 8725559, 8781017, 12739169

92. HMR_8631
   bilirubin-bisglucuronoside [extracellular] + HCO3- [cytosol] => bilirubin-bisglucuronoside [cytosol] + HCO3- [extracellular]
   Genes: SLCO1B1

93. Bilirubin Beta-Diglucuronide Transport Mdr
   ATP [cytosol] + bilirubin-bisglucuronoside [cytosol] + H2O [cytosol] => ADP [cytosol] + bilirubin-bisglucuronoside [extracellular] + H+ [cytosol] + Pi [cytosol]
   Genes: ABCC2 or ABCC1 or ABCC3 or ENSG00000278183

94. Glucuronidated Compound Transport
   bilirubin-bisglucuronoside [cytosol] <=> bilirubin-bisglucuronoside [endoplasmic reticulum]

95. HMR_1895
   ATP [endoplasmic reticulum] + bilirubin-bisglucuronoside [endoplasmic reticulum] + H2O [endoplasmic reticulum] => ADP [endoplasmic reticulum] + bilirubin-bisglucuronoside [extracellular] + Pi [endoplasmic reticulum]
   Genes: ABCC2 or ABCC1 or ENSG00000278183
   Evidence: PMID 16983557, 16847695

96. ATP-Binding Cassette (ABC) Tcdb:3.A.1.208.9, EC 1.14.13.70
   ATP [endoplasmic reticulum] + bilirubin-bisglucuronoside [endoplasmic reticulum] + H2O [endoplasmic reticulum] => ADP [endoplasmic reticulum] + bilirubin-bisglucuronoside [extracellular] + H+ [endoplasmic reticulum] + Pi [endoplasmic reticulum]
   Genes: ABCC3
   Evidence: PMID 16847695, 16983557

97. HMR_6069
   HCO3- [cytosol] + lithocholate [extracellular] + S-glutathionyl-2-4-dinitrobenzene [cytosol] <=> HCO3- [extracellular] + lithocholate [cytosol] + S-glutathionyl-2-4-dinitrobenzene [extracellular]
   Genes: SLCO1A2 and SLCO1B3
   Evidence: PMID 11076394, 11076396, 14579113

98. HMR_6070
   HCO3- [cytosol] + lithocholate [extracellular] + S-glutathionyl-ethacrynic acid [cytosol] <=> HCO3- [extracellular] + lithocholate [cytosol] + S-glutathionyl-ethacrynic acid [extracellular]
   Genes: SLCO1A2 and SLCO1B3
   Evidence: PMID 11076394, 11076396, 14579113

99. HMR_6072
   HCO3- [cytosol] + S-glutathionyl-2-4-dinitrobenzene [cytosol] + taurolithocholate [extracellular] <=> HCO3- [extracellular] + S-glutathionyl-2-4-dinitrobenzene [extracellular] + taurolithocholate [cytosol]
   Genes: SLCO1A2 and SLCO1B3
   Evidence: PMID 11076394, 11076396, 14579113

100. HMR_6073
   HCO3- [cytosol] + S-glutathionyl-ethacrynic acid [cytosol] + taurolithocholate [extracellular] <=> HCO3- [extracellular] + S-glutathionyl-ethacrynic acid [extracellular] + taurolithocholate [cytosol]
   Genes: SLCO1A2 and SLCO1B3
   Evidence: PMID 11076394, 11076396, 14579113

101. HMR_6075
   glycolithocholate [extracellular] + HCO3- [cytosol] + S-glutathionyl-2-4-dinitrobenzene [cytosol] <=> glycolithocholate [cytosol] + HCO3- [extracellular] + S-glutathionyl-2-4-dinitrobenzene [extracellular]
   Genes: SLCO1A2 and SLCO1B3
   Evidence: PMID 11076394, 11076396, 14579113

102. HMR_6076
   glycolithocholate [extracellular] + HCO3- [cytosol] + S-glutathionyl-ethacrynic acid [cytosol] <=> glycolithocholate [cytosol] + HCO3- [extracellular] + S-glutathionyl-ethacrynic acid [extracellular]
   Genes: SLCO1A2 and SLCO1B3
   Evidence: PMID 11076394, 11076396, 14579113

103. HMR_6078
   HCO3- [cytosol] + S-glutathionyl-2-4-dinitrobenzene [cytosol] + ursodeoxycholate [extracellular] <=> HCO3- [extracellular] + S-glutathionyl-2-4-dinitrobenzene [extracellular] + ursodeoxycholate [cytosol]
   Genes: SLCO1A2 and SLCO1B3
   Evidence: PMID 11076394, 11076396, 14579113

104. HMR_6079
   HCO3- [cytosol] + S-glutathionyl-ethacrynic acid [cytosol] + ursodeoxycholate [extracellular] <=> HCO3- [extracellular] + S-glutathionyl-ethacrynic acid [extracellular] + ursodeoxycholate [cytosol]
   Genes: SLCO1A2 and SLCO1B3
   Evidence: PMID 11076394, 11076396, 14579113

105. HMR_6081
   HCO3- [cytosol] + S-glutathionyl-2-4-dinitrobenzene [cytosol] + tauroursodeoxycholate [extracellular] <=> HCO3- [extracellular] + S-glutathionyl-2-4-dinitrobenzene [extracellular] + tauroursodeoxycholate [cytosol]
   Genes: SLCO1A2 and SLCO1B3
   Evidence: PMID 11076394, 11076396, 14579113

106. HMR_6082
   HCO3- [cytosol] + S-glutathionyl-ethacrynic acid [cytosol] + tauroursodeoxycholate [extracellular] <=> HCO3- [extracellular] + S-glutathionyl-ethacrynic acid [extracellular] + tauroursodeoxycholate [cytosol]
   Genes: SLCO1A2 and SLCO1B3
   Evidence: PMID 11076394, 11076396, 14579113

107. HMR_6084
   glycoursodeoxycholate [extracellular] + HCO3- [cytosol] + S-glutathionyl-2-4-dinitrobenzene [cytosol] <=> glycoursodeoxycholate [cytosol] + HCO3- [extracellular] + S-glutathionyl-2-4-dinitrobenzene [extracellular]
   Genes: SLCO1A2 and SLCO1B3
   Evidence: PMID 11076394, 11076396, 14579113

108. HMR_6085
   glycoursodeoxycholate [extracellular] + HCO3- [cytosol] + S-glutathionyl-ethacrynic acid [cytosol] <=> glycoursodeoxycholate [cytosol] + HCO3- [extracellular] + S-glutathionyl-ethacrynic acid [extracellular]
   Genes: SLCO1A2 and SLCO1B3
   Evidence: PMID 11076394, 11076396, 14579113

109. HMR_6087
   HCO3- [cytosol] + S-glutathionyl-2-4-dinitrobenzene [cytosol] + sulfoglycolithocholate [extracellular] <=> HCO3- [extracellular] + S-glutathionyl-2-4-dinitrobenzene [extracellular] + sulfoglycolithocholate [cytosol]
   Genes: SLCO1A2 and SLCO1B3
   Evidence: PMID 11076394, 11076396, 14579113

110. HMR_6088
   HCO3- [cytosol] + S-glutathionyl-ethacrynic acid [cytosol] + sulfoglycolithocholate [extracellular] <=> HCO3- [extracellular] + S-glutathionyl-ethacrynic acid [extracellular] + sulfoglycolithocholate [cytosol]
   Genes: SLCO1A2 and SLCO1B3
   Evidence: PMID 11076394, 11076396, 14579113

111. HMR_6090
   HCO3- [cytosol] + S-glutathionyl-2-4-dinitrobenzene [cytosol] + sulfotaurolithocholate [extracellular] <=> HCO3- [extracellular] + S-glutathionyl-2-4-dinitrobenzene [extracellular] + sulfotaurolithocholate [cytosol]
   Genes: SLCO1A2 and SLCO1B3
   Evidence: PMID 11076394, 11076396, 14579113

112. HMR_6091
   HCO3- [cytosol] + S-glutathionyl-ethacrynic acid [cytosol] + sulfotaurolithocholate [extracellular] <=> HCO3- [extracellular] + S-glutathionyl-ethacrynic acid [extracellular] + sulfotaurolithocholate [cytosol]
   Genes: SLCO1A2 and SLCO1B3
   Evidence: PMID 11076394, 11076396, 14579113

113. HMR_6093
   HCO3- [cytosol] + S-glutathionyl-2-4-dinitrobenzene [cytosol] + sulfochenodeoxycholate [extracellular] <=> HCO3- [extracellular] + S-glutathionyl-2-4-dinitrobenzene [extracellular] + sulfochenodeoxycholate [cytosol]
   Genes: SLCO1A2 and SLCO1B3
   Evidence: PMID 11076394, 11076396, 14579113

114. HMR_6094
   HCO3- [cytosol] + S-glutathionyl-ethacrynic acid [cytosol] + sulfochenodeoxycholate [extracellular] <=> HCO3- [extracellular] + S-glutathionyl-ethacrynic acid [extracellular] + sulfochenodeoxycholate [cytosol]
   Genes: SLCO1A2 and SLCO1B3
   Evidence: PMID 11076394, 11076396, 14579113

115. HMR_6105
   GSH [cytosol] + HCO3- [cytosol] + thromboxane B2 [extracellular] <=> GSH [extracellular] + HCO3- [extracellular] + thromboxane B2 [cytosol]
   Genes: SLCO1B1
   Evidence: PMID 11076394, 11076396, 14579113

116. HMR_6106
   GSH [cytosol] + HCO3- [cytosol] + leukotriene E4 [extracellular] <=> GSH [extracellular] + HCO3- [extracellular] + leukotriene E4 [cytosol]
   Genes: SLCO1B1
   Evidence: PMID 11076394, 11076396, 14579113

117. HMR_6107
   bilirubin-monoglucuronoside [extracellular] + GSH [cytosol] + HCO3- [cytosol] <=> bilirubin-monoglucuronoside [cytosol] + GSH [extracellular] + HCO3- [extracellular]
   Genes: SLCO1B1
   Evidence: PMID 11076394, 11076396, 14579113

118. HMR_6160
   bilirubin-monoglucuronoside [extracellular] + glutathionyl-leukotriene C4 [cytosol] + HCO3- [cytosol] <=> bilirubin-monoglucuronoside [cytosol] + glutathionyl-leukotriene C4 [extracellular] + HCO3- [extracellular]
   Genes: SLCO1B1
   Evidence: PMID 14579113, 11076396

119. HMR_6161
   bilirubin-monoglucuronoside [extracellular] + HCO3- [cytosol] + S-glutathionyl-2-4-dinitrobenzene [cytosol] <=> bilirubin-monoglucuronoside [cytosol] + HCO3- [extracellular] + S-glutathionyl-2-4-dinitrobenzene [extracellular]
   Genes: SLCO1B1
   Evidence: PMID 14579113, 11076396

120. HMR_6162
   bilirubin-monoglucuronoside [extracellular] + HCO3- [cytosol] + S-glutathionyl-ethacrynic acid [cytosol] <=> bilirubin-monoglucuronoside [cytosol] + HCO3- [extracellular] + S-glutathionyl-ethacrynic acid [extracellular]
   Genes: SLCO1B1
   Evidence: PMID 14579113, 11076396

121. HMR_6258
   bilirubin-monoglucuronoside [cytosol] <=> bilirubin-monoglucuronoside [extracellular]
   Genes: SLC22A10
   Evidence: PMID 12883891, 12856180, 11023036, 1554704, 18021224, 4553030, 793184, 8725559, 8781017, 12739169

122. HMR_8632
   bilirubin-monoglucuronoside [extracellular] + HCO3- [cytosol] => bilirubin-monoglucuronoside [cytosol] + HCO3- [extracellular]
   Genes: SLCO1B3 or SLCO1B1

123. HMR_8633
   ATP [cytosol] + bilirubin-monoglucuronoside [cytosol] + H2O [cytosol] => ADP [cytosol] + bilirubin-monoglucuronoside [extracellular] + Pi [cytosol]
   Genes: ABCC1 or ENSG00000278183

124. Bilirubin Monoglucuronide Transport Mdr
   ATP [cytosol] + bilirubin-monoglucuronoside [cytosol] + H2O [cytosol] => ADP [cytosol] + bilirubin-monoglucuronoside [extracellular] + H+ [cytosol] + Pi [cytosol]
   Genes: ABCC1 or ENSG00000278183

125. Glucuronidated Compound Transport
   bilirubin-monoglucuronoside [cytosol] <=> bilirubin-monoglucuronoside [endoplasmic reticulum]

126. HMR 1897
   ATP [endoplasmic reticulum] + bilirubin-monoglucuronoside [endoplasmic reticulum] + H2O [endoplasmic reticulum] => ADP [endoplasmic reticulum] + bilirubin-monoglucuronoside [extracellular] + Pi [endoplasmic reticulum]
   Genes: ABCC2 or ABCC1 or ENSG00000278183
   Evidence: PMID 16983557, 16847695

127. HMR_6111
   glutathionyl-leukotriene C4 [cytosol] + HCO3- [cytosol] + thyroxine [extracellular] <=> glutathionyl-leukotriene C4 [extracellular] + HCO3- [extracellular] + thyroxine [cytosol]
   Genes: SLCO1A2 and SLCO1B3
   Evidence: PMID 14579113, 11076396

128. HMR_6114
   glutathionyl-leukotriene C4 [cytosol] + HCO3- [cytosol] + triiodothyronine [extracellular] <=> glutathionyl-leukotriene C4 [extracellular] + HCO3- [extracellular] + triiodothyronine [cytosol]
   Genes: SLCO1A2 and SLCO1B3
   Evidence: PMID 14579113, 11076396

129. HMR_6117
   glutathionyl-leukotriene C4 [cytosol] + HCO3- [cytosol] + reverse triiodthyronine [extracellular] <=> glutathionyl-leukotriene C4 [extracellular] + HCO3- [extracellular] + reverse triiodthyronine [cytosol]
   Genes: SLCO1A2 and SLCO1B3
   Evidence: PMID 14579113, 11076396

130. HMR_6120
   glutathionyl-leukotriene C4 [cytosol] + HCO3- [cytosol] + prostaglandin E2 [extracellular] <=> glutathionyl-leukotriene C4 [extracellular] + HCO3- [extracellular] + prostaglandin E2 [cytosol]
   Genes: SLCO1A2 and SLCO1B3
   Evidence: PMID 14579113, 11076396

131. HMR_6123
   arachidonate [extracellular] + glutathionyl-leukotriene C4 [cytosol] + HCO3- [cytosol] <=> arachidonate [cytosol] + glutathionyl-leukotriene C4 [extracellular] + HCO3- [extracellular]
   Genes: SLCO1B1
   Evidence: PMID 14579113, 11076396

132. HMR_0411
   arachidonate [cytosol] + ATP [cytosol] + H2O [cytosol] => ADP [cytosol] + arachidonate [extracellular] + Pi [cytosol]
   Genes: ABCA1
   Evidence: PMID 16858612

133. HMR 0016
   0.0001 (10Z)-heptadecenoic acid + 0.0023 (11Z,14Z)-eicosadienoic acid + 0.0003 (11Z,14Z,17Z)-eicosatrienoic acid + 0.0002 (13Z)-eicosenoic acid + 0.003 (13Z)-octadecenoic acid + 0.0001 (13Z,16Z)-docosadienoic acid + 0.0001 (4Z,7Z,10Z,13Z,16Z)-DPA + 0.0001 (6Z,9Z)-octadecadienoic acid + 0.0001 (6Z,9Z,12Z,15Z,18Z)-TPA + 0.0001 (6Z,9Z,12Z,15Z,18Z,21Z)-THA + 0.0001 (7Z)-octadecenoic acid + 0.0004 (7Z)-tetradecenoic acid + 0.0023 (9E)-tetradecenoic acid + 0.0001 (9Z,12Z,15Z,18Z)-TTA + 0.0001 (9Z,12Z,15Z,18Z,21Z)-TPA + 0.0001 10,13,16,19-docosatetraenoic acid + 0.0001 10,13,16-docosatriynoic acid + 0.0001 12,15,18,21-tetracosatetraenoic acid + 0.0001 13,16,19-docosatrienoic acid + 0.0045 7-palmitoleic acid + 0.0002 8,11-eicosadienoic acid + 0.001 9-eicosenoic acid + 0.0037 9-heptadecylenic acid + 0.0008 adrenic acid + 0.0051 arachidonate + 0.0002 behenic acid + 0.0001 cerotic acid + 0.0001 cis-cetoleic acid + 0.0002 cis-erucic acid + 0.0046 cis-gondoic acid + 0.0204 cis-vaccenic acid + 0.0012 DHA + 0.0021 dihomo-gamma-linolenate + 0.0009 DPA + 0.0009 eicosanoate + 0.0001 elaidate + 0.0009 EPA + 0.0005 gamma-linolenate + 0.0001 henicosanoic acid + 0.0061 lauric acid + 0.0001 lignocerate + 0.1573 linoleate + 0.0073 linolenate + 0.0001 margaric acid + 0.0001 mead acid + 0.035 myristic acid + 0.0001 nervonic acid + 0.0001 nonadecylic acid + 0.383 oleate + 0.0004 omega-3-arachidonic acid + 0.2478 palmitate + 0.0395 palmitolate + 0.0039 pentadecylic acid + 0.0001 physeteric acid + 0.0613 stearate + 0.0001 stearidonic acid + 0.0001 tricosanoic acid + 0.0001 tridecylic acid + 0.0001 ximenic acid => NEFA blood pool out  (extracellular)

134. HMR_0408
   arachidonate [extracellular] => arachidonate [cytosol]
   Genes: SLC27A6 or FABP3 or SLC27A1 or CD36 or SLC27A3 or FABP2 or FABP1 or FABP7 or FABP5 or SLC27A4 or FABP6 or FABP4 or FABP12 or FABP9 or ENSG00000263163
   Evidence: PMID 12883891, 12856180, 11023036, 1554704, 18021224, 4553030, 793184, 8725559, 8781017, 12739169

135. HMR_6124
   arachidonate [extracellular] + HCO3- [cytosol] + S-glutathionyl-2-4-dinitrobenzene [cytosol] <=> arachidonate [cytosol] + HCO3- [extracellular] + S-glutathionyl-2-4-dinitrobenzene [extracellular]
   Genes: SLCO1B1
   Evidence: PMID 14579113, 11076396

136. HMR_6125
   arachidonate [extracellular] + HCO3- [cytosol] + S-glutathionyl-ethacrynic acid [cytosol] <=> arachidonate [cytosol] + HCO3- [extracellular] + S-glutathionyl-ethacrynic acid [extracellular]
   Genes: SLCO1B1
   Evidence: PMID 14579113, 11076396

137. HMR_6218
   arachidonate [extracellular] + GSH [cytosol] + HCO3- [cytosol] <=> arachidonate [cytosol] + GSH [extracellular] + HCO3- [extracellular]
   Genes: SLCO2A1
   Evidence: PMID 11076394, 11076396, 14579113

138. HMR 0984
   arachidonate [cytosol] <=> arachidonate [nucleus]

139. Intracellular Transport
   arachidonate [cytosol] <=> arachidonate [endoplasmic reticulum]

140. Utilized Transport
   arachidonate [cytosol] + L-carnitine [endoplasmic reticulum] <=> arachidonate [endoplasmic reticulum] + L-carnitine [cytosol]
   Evidence: PMID 17466261

141. HMR_8676
   L-carnitine [cytosol] <=> L-carnitine [extracellular]
   Genes: SLC22A4 or SLC22A5

142. HMR_8677
   L-carnitine [extracellular] + Na+ [extracellular] => L-carnitine [cytosol] + Na+ [cytosol]
   Genes: SLC22A16 or SLC22A15 or SLC22A5

143. HMR_0158
   butyryl-CoA [mitochondria] + L-carnitine [cytosol] <=> butyryl-CoA [cytosol] + L-carnitine [mitochondria]
   Genes: ELOVL5 or AGPAT4 or PNPLA3 or TAFAZZIN or LPCAT3 or LPGAT1 or MBOAT7 or ESCO1 or MBOAT2 or EGFR or OXSM or AGPAT3 or SLC33A1 or ELOVL6 or ESCO2 or LPCAT4 or HYAL3 or ELOVL2
   Evidence: PMID 14598172, 6361812, 8132483

144. HMR_0157
   butyryl-CoA [cytosol] => butyryl-CoA [mitochondria]

145. Transport of Hexadecenoate (N-C16:1) via Carnitine Antiport, Mitochondrial, EC 2.7.1.91
   L-carnitine [mitochondria] + palmitolate [cytosol] <=> L-carnitine [cytosol] + palmitolate [mitochondria]
   Evidence: PMID 22041191

146. HMR_2590
   L-carnitine [cytosol] => L-carnitine [mitochondria]
   Genes: SLC25A20 or SLC22A5
   Evidence: PMID 10460205, 1296165, 16288981, 17466261, 2199597, 6219439, 6361812, 8353366

147. HMR_3026
   L-carnitine [cytosol] <=> L-carnitine [peroxisome]
   Genes: SLC22A5
   Evidence: PMID 10460205, 1296165, 16288981, 17466261, 2199597, 6219439, 6361812, 8353366

148. Facilitated Diffusion
   L-carnitine [cytosol] + L-palmitoylcarnitine [peroxisome] <=> L-carnitine [peroxisome] + L-palmitoylcarnitine [cytosol]
   Evidence: PMID 14598172, 1735445, 18406340, 1988962, 2351134, 2355017, 6361812, 7892212, 8132483

149. Esterification of Butyrylcoa to Butyrylcarnitine for Transport
   butyryl-CoA + L-carnitine <=> CoA + O-butanoylcarnitine  (peroxisome)
   Genes: CROT
   Evidence: PMID 11356164

150. Transport of Bytyrylcarnitine from Peroxisomes
   O-butanoylcarnitine [peroxisome] <=> O-butanoylcarnitine [cytosol]
   Genes: SLC25A20

151. Transport of Bytyrylcarnitine into Mitochondrial Matrix
   O-butanoylcarnitine [cytosol] <=> O-butanoylcarnitine [mitochondria]
   Genes: SLC25A20

152. Transport of Butyryl Carnitine
   O-butanoylcarnitine [extracellular] <=> O-butanoylcarnitine [cytosol]

153. Esterification of Of Hexanoylcoa for Transport into Cytosol
   hexanoyl-CoA + L-carnitine <=> CoA + Hexanoyl Carnitine  (peroxisome)
   Genes: CROT

154. Transport of Hexanoylcarnitine into Cytosol
   Hexanoyl Carnitine [peroxisome] <=> Hexanoyl Carnitine [cytosol]
   Genes: SLC25A20

155. Transport of Hexanoyl Carnitine
   Hexanoyl Carnitine [extracellular] <=> Hexanoyl Carnitine [cytosol]

156. Transport of L-Palmitoylcarnitine
   L-palmitoylcarnitine [cytosol] + Na+ [cytosol] => Na+ [extracellular] + L-palmitoylcarnitine [extracellular]
   Genes: SLC22A5